Lactobacillus rhamnosus strain Lrh38 (Tjmoutinho/Lactobacillus): Pentose and glucuronate interconversions
Organism: Lacticaseibacillus rhamnosus
14 reactions and 17 genes.
The model file names no subsystems; reactions are grouped by the subsystem or pathway that their identifiers have in BiGG, VMH, KEGG or MetaCyc, so a group may be only a fragment of its pathway.

- L-ribulose-5-phosphate ⇌ D-Xylulose5-phosphate in the cytosol. L-ribulose-5-phosphate 4-epimerase (EC 5.1.3.4), encoded by 47715_._279_._peg_._2721.
- ATP + D-Lyxulose ⇌ ADP + H+ + D-Xylulose5-phosphate in the cytosol. ATP:D-xylulose 5-phosphotransferase (EC 2.7.1.17), encoded by 47715_._279_._peg_._2700.
- ATP + D-Ribulose ⇌ ADP + H+ + D-Ribulose5-phosphate in the cytosol. ATP:D-ribulose 5-phosphotransferase (EC 2.7.1.16, 2.7.1.47), encoded by 47715_._279_._peg_._622.
- Xylose ⇌ D-Lyxulose in the cytosol. D-xylose aldose-ketose-isomerase (EC 5.3.1.5), encoded by 47715_._279_._peg_._1355 or 47715_._279_._peg_._1459.
- UTP + Glucose-1-phosphate ⇌ PPi + UDP-glucose in the cytosol. UTP:alpha-D-glucose-1-phosphate uridylyltransferase (EC 2.7.7.9), encoded by 47715_._279_._peg_._1330.
- D-Galacturonate ⇌ D-Tagaturonate in the cytosol. D-Galacturonate aldose-ketose-isomerase (EC 5.3.1.12), encoded by 47715_._279_._peg_._420 or 47715_._279_._peg_._421.
- ATP + L-Lyxulose ⇌ ADP + H+ + L-Xylulose 1-phosphate in the cytosol. ATP:L-xylulose 1-phosphotransferase (EC 2.7.1.5), encoded by 47715_._279_._peg_._638 or 47715_._279_._peg_._643.
- L-Xylulose 1-phosphate ⇌ Glycerone-phosphate + Glycolaldehyde in the cytosol. L-xylulose 1-phosphate glycolaldehyde-lyase (glycerone-phosphate-forming) (EC 4.1.2.19), encoded by 47715_._279_._peg_._2115.
- L-ribulose-5-phosphate ⇌ L-Xylulose 5-phosphate in the cytosol. L-ribulose-5-phosphate 3-epimerase (EC 5.-.-.-, 5.1.3.1, 5.1.3.22), encoded by 47715_._279_._peg_._1802 or 47715_._279_._peg_._2798.
- NAD + D-Mannonate ⇌ NADH + H+ + D-Fructuronate in the cytosol. D-Mannonate:NAD+ 5-oxidoreductase (EC 1.1.1.57), encoded by 47715_._279_._peg_._418.
- Glucuronate ⇌ D-Fructuronate in the cytosol. D-glucuronate aldose-ketose-isomerase (EC 5.3.1.12), encoded by 47715_._279_._peg_._420 or 47715_._279_._peg_._421.
- NADP + L-Lyxitol ⇌ NADPH + H+ + L-Arabinose in the cytosol. L-Arabitol:NADP+ 1-oxidoreductase (EC 1.1.1.21), encoded by 47715_._279_._peg_._2243.
- L-Arabinose ⇌ L-Ribulose in the cytosol. L-Arabinose aldose-ketose-isomerase (EC 5.3.1.4), encoded by 47715_._279_._peg_._994.
- D-Mannonate → H2O + 2-keto-3-deoxygluconate in the cytosol. D-mannonate hydro-lyase (EC 4.2.1.8), encoded by 47715_._279_._peg_._419.

Genes: 47715_._279_._peg_._2700, 47715_._279_._peg_._2721, 47715_._279_._peg_._622, 47715_._279_._peg_._994, 47715_._279_._peg_._1355, 47715_._279_._peg_._1459, 47715_._279_._peg_._1330, 47715_._279_._peg_._420, 47715_._279_._peg_._421, 47715_._279_._peg_._638, 47715_._279_._peg_._643, 47715_._279_._peg_._1802, 47715_._279_._peg_._2798, 47715_._279_._peg_._418, 47715_._279_._peg_._2243, 47715_._279_._peg_._419, 47715_._279_._peg_._2115